One subsystem of lane122s000601_bin.4.o (franciscozorrilla/soil_auxo), a genome-scale metabolic model of an organism or community that the file does not name: 5 reactions and 2 genes.
The model file names no subsystems; reactions are grouped by the subsystem or pathway that their identifiers have in BiGG, VMH, KEGG or MetaCyc, so a group may be only a fragment of its pathway.

reaction | equation | compartment | EC | gene rule | PMID
Acyl Carrier Protein Synthase | CoA + H2O → 2 H+ + Pantetheine 4'-phosphate + Adenosine 3',5'-bisphosphate | cytosol | 3.6.1.- | k141_139090_flag_0_multi_4_9457_len_21017_7 | -
Hydroxymethylpyrimidine kinase (CTP) | 4-Amino-5-hydroxymethyl-2-methylpyrimidine + CTP → 4-Amino-2-methyl-5-phosphomethylpyrimidine + CDP + H+ | cytosol | - | k141_663732_flag_0_multi_7_0000_len_6304_4 | -
Hydroxymethylpyrimidine kinase (UTP) | 4-Amino-5-hydroxymethyl-2-methylpyrimidine + UTP → 4-Amino-2-methyl-5-phosphomethylpyrimidine + H+ + UDP | cytosol | - | k141_663732_flag_0_multi_7_0000_len_6304_4 | -
Hydroxymethylpyrimidine kinase (GTP) | 4-Amino-5-hydroxymethyl-2-methylpyrimidine + GTP → 4-Amino-2-methyl-5-phosphomethylpyrimidine + GDP + H+ | cytosol | - | k141_663732_flag_0_multi_7_0000_len_6304_4 | -
5,10-methylenetetrahydrofolate reductase (FADH2) | FADH2 + H+ + 5,10-Methylenetetrahydrofolate → 5-Methyltetrahydrofolate + FAD | cytosol | 1.7.99.5 | - | -

Subsystem: Vitamins and Cofactor Biosynthesis